Histidine metabolism in Rhizobium selenitireducens ATCC BAA 1503
Subsystem of EMBL GEMs Rhizobium selenitireducens ATCC BAA 1503, a genome-scale metabolic model of Rhizobium selenitireducens ATCC BAA 1503. It holds 16 reactions and 17 genes.
The model file names no subsystems; reactions are grouped by the subsystem or pathway that their identifiers have in BiGG, VMH, KEGG or MetaCyc, so a group may be only a fragment of its pathway.

1. Allantoate amidinohydrolase  reversible (ALLTAHr), EC 3.5.3.4
   Allantoate + H2O <=> (-)-Ureidoglycolate + Urea  (cytosol)
   Genes: WP_028736342.1

2. Phosphoribosylpyrophosphate synthetase (PRPPS), EC 2.7.6.1
   ATP + Alpha-D-Ribose 5-phosphate <=> AMP + H+ + 5-Phospho-alpha-D-ribose 1-diphosphate  (cytosol)
   Genes: WP_028735686.1

3. ATP phosphoribosyltransferase (ATPPRT), EC 2.4.2.17
   ATP + 5-Phospho-alpha-D-ribose 1-diphosphate => Diphosphate + 1-(5-Phosphoribosyl)-ATP  (cytosol)
   Genes: WP_028736761.1

4. Phosphoribosyl-ATP pyrophosphatase (PRATPP), EC 3.6.1.31
   H2O + 1-(5-Phosphoribosyl)-ATP => H+ + Diphosphate + 1-(5-Phosphoribosyl)-AMP  (cytosol)
   Genes: WP_028735317.1 or WP_028737907.1

5. Phosphoribosyl-AMP cyclohydrolase (PRAMPC), EC 3.5.4.19
   H2O + 1-(5-Phosphoribosyl)-AMP => 1-(5-Phosphoribosyl)-5-[(5-phosphoribosylamino)methylideneamino]imidazole-4-carboxamide  (cytosol)
   Genes: WP_028735317.1 or WP_028737907.1

6. 1-(5-phosphoribosyl)-5-[(5-phosphoribosylamino)methylideneamino)imidazole-4-carboxamide isomerase (PRMICI), EC 5.3.1.16
   1-(5-Phosphoribosyl)-5-[(5-phosphoribosylamino)methylideneamino]imidazole-4-carboxamide <=> 5-[(5-phospho-1-deoxyribulos-1-ylamino)methylideneamino]-1-(5-phosphoribosyl)imidazole-4-carboxamide  (cytosol)
   Genes: WP_028737909.1

7. Imidazole-glycerol-3-phosphate synthase (IG3PS), EC 4.1.3.-
   L-Glutamine + 5-[(5-phospho-1-deoxyribulos-1-ylamino)methylideneamino]-1-(5-phosphoribosyl)imidazole-4-carboxamide => 5-Amino-1-(5-Phospho-D-ribosyl)imidazole-4-carboxamide + D-erythro-1-(Imidazol-4-yl)glycerol 3-phosphate + L-Glutamate + H+  (cytosol)
   Genes: WP_028737908.1 and WP_028737910.1

8. Imidazoleglycerol-phosphate dehydratase (IGPDH), EC 4.2.1.19
   D-erythro-1-(Imidazol-4-yl)glycerol 3-phosphate => H2O + 3-(Imidazol-4-yl)-2-oxopropyl phosphate  (cytosol)
   Genes: WP_028737911.1

9. Histidinol-phosphate transaminase (HSTPT), EC 2.6.1.9
   L-Glutamate + 3-(Imidazol-4-yl)-2-oxopropyl phosphate => 2-Oxoglutarate + L-Histidinol phosphate  (cytosol)
   Genes: WP_028736200.1

10. Histidinol-phosphatase (HISTP), EC 3.1.3.15
   H2O + L-Histidinol phosphate => L-Histidinol + Phosphate  (cytosol)
   Genes: WP_028736518.1 or WP_028737911.1

11. Histidinol dehydrogenase (HISTD), EC 1.1.1.23
   H2O + L-Histidinol + 2 Nicotinamide adenine dinucleotide => 3 H+ + L-Histidine + 2 Nicotinamide adenine dinucleotide - reduced  (cytosol)
   Genes: WP_028738948.1

12. Histidase r (HISDr), EC 4.3.1.3
   L-Histidine => Ammonium + Urocanate  (cytosol)
   Genes: WP_028738056.1

13. Urocanase (URCN), EC 4.2.1.49
   H2O + Urocanate => 4-Imidazolone-5-propanoate  (cytosol)
   Genes: WP_028738054.1

14. Imidazolonepropionase (IZPN), EC 3.5.2.7
   H2O + 4-Imidazolone-5-propanoate => H+ + N-Formimidoyl-L-glutamate  (cytosol)
   Genes: WP_037173750.1

15. FORGLUIH, EC 3.5.3.13
   2 H+ + H2O + N-Formimidoyl-L-glutamate => Ammonia + N-Formyl-L-glutamate  (cytosol)
   Genes: WP_028738058.1

16. N-Formyl-L-glutamate amidohydrolase (NFORGLUAH), EC 3.5.1.68
   H2O + N-Formyl-L-glutamate => Formate + L-Glutamate + 2 H+  (cytosol)
   Genes: WP_028738055.1

Genes: WP_028736342.1, WP_028736761.1, WP_028738058.1, WP_028738056.1, WP_028738948.1, WP_028736518.1, WP_028737911.1, WP_028736200.1, WP_028737908.1, WP_028737910.1, WP_037173750.1, WP_028738055.1, WP_028735317.1, WP_028737907.1, WP_028737909.1, WP_028735686.1, WP_028738054.1